bin29.mdl (vicru93/Community-scale-metabolic-modelling-in-AD): Cofactor and Prosthetic Group Biosynthesis
Organism: an organism or community that the file does not name
8 reactions and 10 genes.
The model file names no subsystems; reactions are grouped by the subsystem or pathway that their identifiers have in BiGG, VMH, KEGG or MetaCyc, so a group may be only a fragment of its pathway.

- ATP + 1-Deoxy-D-xylulose => ADP + H+ + 1-deoxy-D-xylulose5-phosphate in the cytosol. 1-Deoxy-D-xylulose kinase (EC 2.7.1.-), encoded by bin29_SPAdes_re-assembly_contigs.fa_assembly.RAST.CDS.725 and bin29_SPAdes_re-assembly_contigs.fa_assembly.RAST.CDS.960 and bin29_SPAdes_re-assembly_contigs.fa_assembly.RAST.CDS.122 and bin29_SPAdes_re-assembly_contigs.fa_assembly.RAST.CDS.960_mRNA and bin29_SPAdes_re-assembly_contigs.fa_assembly.RAST.CDS.122_mRNA and bin29_SPAdes_re-assembly_contigs.fa_assembly.RAST.CDS.1000 and bin29_SPAdes_re-assembly_contigs.fa_assembly.RAST.CDS.725_mRNA and bin29_SPAdes_re-assembly_contigs.fa_assembly.RAST.CDS.1483_mRNA and bin29_SPAdes_re-assembly_contigs.fa_assembly.RAST.CDS.1000_mRNA and bin29_SPAdes_re-assembly_contigs.fa_assembly.RAST.CDS.1483.
- Succinylbenzoyl-CoA => CoA + 1-4-Dihydroxy-2-naphthoate in the cytosol. O-Succinylbenzoyl-CoA 1,4-dihydroxy-2-naphthoate-lyase (EC 4.1.3.36), no gene assigned.
- 2-Octaprenyl-6-methoxyphenol + 3 H2O + 2 ATP + NAD => 2-Octaprenyl-6-methoxy-1,4-benzoquinol + NADH + 2 ADP + 2 Phosphate + 3 H+ in the cytosol. 2-octaprenyl-6-methoxyphenol hydroxylase (anaerobic), no gene assigned.
- NADH + H+ + 2-C-methyl-D-erythritol2-4-cyclodiphosphate => H2O + NAD + 1-Hydroxy-2-methyl-2-butenyl 4-diphosphate in the cytosol. 2C-methyl-D-erythritol 2,4 cyclodiphosphate dehydratase, no gene assigned.
- ProtoporphyrinogenIX + 3 Fumarate => Protoporphyrin + 3 Succinate in the cytosol. protoporphyrinogen oxidase (anaerobic) (EC 1.3.3.4), no gene assigned.
- S-Adenosyl-L-methionine + 2-Demethylmenaquinone 8 => S-Adenosyl-homocysteine + H+ + Menaquinone 8 in the cytosol. S-adenosylmethione:2-demethylmenaquinone methyltransferase, no gene assigned.
- 2-Octaprenyl3-methyl-6-methoxy- 1,4-benzoquinol + 3 H2O + 2 ATP + NAD => NADH + 2 ADP + 2 Phosphate + 3 H+ + 2-Octaprenyl-3-methyl-5-hydroxy-6-methoxy-1,4-benzoquinol in the cytosol. 2-Octaprenyl-3-methyl-6-methoxy-1,4-benzoquinol hydroxylase (anaerobic), no gene assigned.
- 2-Octaprenylphenol + 3 H2O + 2 ATP + NAD => 2-Octaprenyl-6-hydroxyphenol + NADH + 2 ADP + 2 Phosphate + 3 H+ in the cytosol. 2-Octaprenylphenol hydroxylase (anaerobic), no gene assigned.

Genes: bin29_SPAdes_re-assembly_contigs.fa_assembly.RAST.CDS.725, bin29_SPAdes_re-assembly_contigs.fa_assembly.RAST.CDS.960, bin29_SPAdes_re-assembly_contigs.fa_assembly.RAST.CDS.122, bin29_SPAdes_re-assembly_contigs.fa_assembly.RAST.CDS.960_mRNA, bin29_SPAdes_re-assembly_contigs.fa_assembly.RAST.CDS.122_mRNA, bin29_SPAdes_re-assembly_contigs.fa_assembly.RAST.CDS.1000, bin29_SPAdes_re-assembly_contigs.fa_assembly.RAST.CDS.725_mRNA, bin29_SPAdes_re-assembly_contigs.fa_assembly.RAST.CDS.1483_mRNA, bin29_SPAdes_re-assembly_contigs.fa_assembly.RAST.CDS.1000_mRNA, bin29_SPAdes_re-assembly_contigs.fa_assembly.RAST.CDS.1483